unknown_taxon_SEED_model (freiburgermsu/CommScores): L-idonate degradation
Organism: an organism or community that the file does not name
3 reactions and 4 genes.
The model file names no subsystems; reactions are grouped by the subsystem or pathway that their identifiers have in BiGG, VMH, KEGG or MetaCyc, so a group may be only a fragment of its pathway.

1. D-Gluconate:NADP+ 5-oxidoreductase, EC 1.1.1.69
   NADP + GLCN ⇌ NADPH + H+ + 5-Dehydrogluconate  (cytosol)
   Genes: PR1_S14_assembly.RAST.CDS.5172 or PR1_S14_assembly.RAST.CDS.5172_mRNA

2. L-Idonate:NADP oxidoreductase, EC 1.1.1.128, 1.1.1.264
   NADP + L-Idonate ⇌ NADPH + H+ + 5-Dehydrogluconate  (cytosol)
   Genes: PR1_S14_assembly.RAST.CDS.5173 or PR1_S14_assembly.RAST.CDS.5173_mRNA

3. L-Idonate:NAD oxidoreductase, EC 1.1.1.264, 1.1.1.366
   NAD + L-Idonate ⇌ NADH + H+ + 5-Dehydrogluconate  (cytosol)
   Genes: PR1_S14_assembly.RAST.CDS.5173 or PR1_S14_assembly.RAST.CDS.5173_mRNA